One subsystem of AGORA2 Campylobacter coli BIGS0003, a genome-scale metabolic model of Campylobacter coli BIGS0003, version 2.01: 8 reactions and 8 genes.

reaction | equation | compartment | EC | gene rule | PMID
N-acetylglutamate synthase | Acetyl-CoA + L-glutamate => N-acetyl-L-glutamate(2-) + Coenzyme A + proton | cytosol | 2.3.1.1 | 1247729.4.1340_2.peg | -
Acetylornithine deacetylase, reversible | N(2)-acetyl-L-ornithine + Water <=> Acetate + Ornithine | cytosol | 3.5.1.14, 3.5.1.16 | 1247729.4.1342_8.peg | -
Glycine Amidinotransferase, Cytosolic | L-arginine + Glycine <=> guanidinoacetic acid + Ornithine | cytosol | 2.1.4.1 | IC04_RS0102090 or WP_038854562.1 | -
ornithine carbamoyltransferase | Carbamoyl phosphate + Ornithine <=> L-citrulline + proton + hydrogenphosphate | cytosol | 2.1.3.3 | 1247729.4.1527_21.peg | -
Ornithine Decarboxylase | proton + Ornithine => Carbon dioxide + Putrescine | cytosol | 4.1.1.17 | WP_038854776.1 or IC04_RS0103125 | -
Spermidine Synthase | S-Adenosylmethioninamine + Putrescine => 5-Methylthioadenosine + proton + Spermidine | cytosol | 2.5.1.16 | - | -
N-acetyl-g-glutamyl-phosphate reductase | 2-acetamido-5-oxopentanoate + Nicotinamide adenine dinucleotide phosphate + hydrogenphosphate <=> N-acetyl-L-gamma-glutamyl phosphate(3-) + proton + Nicotinamide adenine dinucleotide phosphate - reduced | cytosol | 1.2.1.38 | 1247729.4.1341_5.peg | -
L-Glutamate 5-Semialdehyde Dehydratase (Spontaneous) | L-Glutamate 5-semialdehyde => 1-Pyrroline-5-carboxylate + Water + proton | cytosol | - | - | -

Subsystem: Urea cycle